One subsystem of Path2Models BMID000000141772, a genome-scale metabolic model of Escherichia coli O45:K1 (strain S88 / ExPEC): 54 reactions and 83 genes.
The model assigns no subsystems; reactions are grouped by the KEGG pathway of their KEGG reaction, so a group may be only a fragment of its pathway. Arrows are two-way because the pipeline did not curate directions.

- H(+) + GDP-4-dehydro-6-deoxy-alpha-D-mannose(2-) + NADPH ⇌ GDP-beta-L-fucose(2-) + NADP(+) in the intracellular. GDP-L-fucose:NADP+ 4-oxidoreductase (3,5-epimerizing) (EC 1.1.1.271), encoded by ECS88_2149 or MetaCyc_GJWP_2140_MONOMER.
- H(+) + UDP-N-acetyl-3-O-(1-carboxylatovinyl)-alpha-D-glucosamine + NADPH ⇌ NADP(+) + UDP-N-acetyl-alpha-D-muramate in the intracellular. UDP-N-acetylmuramate:NADP+ oxidoreductase (EC 1.1.1.158), encoded by ECS88_4436 or MetaCyc_GJWP_4410_MONOMER.
- H(+) + NADH(2-) + UDP-N-acetyl-3-O-(1-carboxylatovinyl)-alpha-D-glucosamine ⇌ UDP-N-acetyl-alpha-D-muramate + NAD(+) in the intracellular. UDP-N-acetylmuramate:NADP+ oxidoreductase (EC 1.1.1.158), encoded by ECS88_4436.
- H2O + UDP-D-glucose(2-) + 2 NAD(+) ⇌ 3 H(+) + 2 NADH(2-) + UDP-alpha-D-glucuronate(3-) in the intracellular. UDP-glucose:NAD+ 6-oxidoreductase (EC 1.1.1.22), encoded by ECS88_2127 or MetaCyc_GJWP_2120_MONOMER.
- H2O + 2 NAD(+) + UDP-N-acetyl-alpha-D-mannosamine ⇌ 3 H(+) + 2 NADH(2-) + UDP-N-acetyl-alpha-D-mannosaminouronate in the intracellular. UDP-N-acetyl-D-mannosamine:NAD+ 1-oxidoreductase (EC 1.1.1.336), encoded by ECS88_4209.
- NAD(+) + UDP-alpha-D-glucuronate(3-) ⇌ NADH(2-) + CO(2) + UDP-beta-L-threo-pentopyranos-4-ulose(2-) in the intracellular. R07658 (EC 1.1.1.305), encoded by ECS88_2404 or MetaCyc_GJWP_2396_MONOMER.
- H(+) + UDP-alpha-D-glucuronate(3-) ⇌ CO(2) + UDP-alpha-D-xylose in the intracellular. UDP-D-glucuronate carboxy-lyase (UDP-D-xylose-forming) (EC 4.1.1.35), encoded by MetaCyc_GJWP_2396_MONOMER.
- UDP-4-amino-4-deoxy-beta-L-arabinose + 2-oxoglutarate ⇌ UDP-beta-L-threo-pentopyranos-4-ulose(2-) + L-glutamate in the intracellular. R07659 (EC 2.6.1.87), encoded by ECS88_2402 or MetaCyc_GJWP_2394_MONOMER.
- L-glutamine zwitterion + beta-D-fructofuranose 6-phosphate(2-) ⇌ 2-ammonio-2-deoxy-D-glucopyranose 6-phosphate(1-) + L-glutamate in the intracellular. L-glutamine:D-fructose-6-phosphate isomerase (deaminating) (EC 2.6.1.16), encoded by ECS88_4151 or ECS88_0703 or ECS88_1134 or MetaCyc_GJWP_4137_MONOMER.
- H2O + 2-ammonio-2-deoxy-D-glucopyranose 6-phosphate(1-) ⇌ NH4(+) + beta-D-fructofuranose 6-phosphate(2-) in the intracellular. D-glucosamine-6-phosphate aminohydrolase (ketol isomerizing) (EC 3.5.99.6), encoded by ECS88_0703 or ECS88_1134 or ECS88_4151 or MetaCyc_GJWP_701_MONOMER.
- beta-D-fructofuranose 6-phosphate(2-) ⇌ alpha-D-glucose 6-phosphate(2-) in the intracellular. alpha-D-Glucose 6-phosphate ketol-isomerase (EC 5.3.1.9), encoded by ECS88_4498 or MetaCyc_GJWP_4472_MONOMER.
- 2 H(+) + alpha-D-glucose 6-phosphate(2-) + Protein histidine ⇌ D-glucopyranose + Protein N(pi)-phospho-L-histidine in the intracellular. Protein-N(pai)-phosphohistidine:sugar N(pai)-phosphotransferase (EC 2.7.1.69), encoded by ECS88_1115 or ECS88_1668 or ECS88_2607 or ECS88_3110.
- 2 H(+) + D-mannopyranose 6-phosphate(2-) + Protein histidine ⇌ D-mannopyranose + Protein N(pi)-phospho-L-histidine in the intracellular. Protein-N(pai)-phosphohistidine:sugar N(pai)-phosphotransferase (EC 2.7.1.69), encoded by ECS88_1869 or ECS88_1870 or ECS88_1871 or ECS88_3858 or ECS88_3859 or ECS88_3860 or ECS88_3861.
- 2 H(+) + N-acetyl-beta-muramate 6-phosphate + Protein histidine ⇌ N-acetylmuramate + Protein N(pi)-phospho-L-histidine in the intracellular. Protein-N(pai)-phosphohistidine:sugar N(pai)-phosphotransferase (EC 2.7.1.69), encoded by ECS88_2607 or ECS88_2617.
- 2 H(+) + 2-ammonio-2-deoxy-D-glucopyranose 6-phosphate(1-) + Protein histidine ⇌ 2-ammonio-2-deoxy-D-glucopyranose + Protein N(pi)-phospho-L-histidine in the intracellular. Protein-N(pai)-phosphohistidine:sugar N(pai)-phosphotransferase (EC 2.7.1.69), encoded by ECS88_4263.
- 2 H(+) + N-acetyl-D-glucosamine 6-phosphate + Protein histidine ⇌ N-acetyl-D-glucosamine + Protein N(pi)-phospho-L-histidine in the intracellular. Protein-N(pai)-phosphohistidine:sugar N(pai)-phosphotransferase (EC 2.7.1.69), encoded by ECS88_0704.
- H(+) + N-acetyl-D-glucosamine 6-phosphate + ADP ⇌ N-acetyl-D-glucosamine + ATP in the intracellular. D-Mannitol:NAD+ 2-oxidoreductase (EC 2.7.1.59), encoded by ECS88_1133.
- N,N'-diacetylchitobiose + H2O ⇌ 2 N-acetyl-D-glucosamine in the intracellular. chitobiose N-acetylglucosaminohydrolase (EC 3.2.1.52), encoded by ECS88_1121 or MetaCyc_GJWP_1121_MONOMER.
- H2O + chitin ⇌ N-acetyl-D-glucosamine + chitin in the intracellular. D-Mannitol:NAD+ 2-oxidoreductase (EC 3.2.1.14), encoded by ECS88_3726.
- H2O + chitin ⇌ N-acetyl-D-glucosaminide + chitin in the intracellular. [1,4-(N-Acetyl-beta-D-glucosaminyl)]n glycanohydrolase (EC 3.2.1.14), encoded by ECS88_3726.
- H(+) + D-mannopyranose 6-phosphate(2-) + ADP ⇌ D-mannopyranose + ATP in the intracellular. ATP:D-mannose 6-phosphotransferase (EC 2.7.1.1, 2.7.1.7), encoded by ECS88_1869 or ECS88_1870 or ECS88_1871 or ECS88_3858 or ECS88_3859 or ECS88_3860 or ECS88_3861.
- alpha-D-glucose 6-phosphate(2-) ⇌ alpha-D-glucose 1-phosphate(2-) in the intracellular. alpha-D-Glucose 1-phosphate 1,6-phosphomutase (EC 5.4.2.10, 5.4.2.2, 5.4.2.5, 5.4.2.6, 5.4.2.8), encoded by ECS88_0725 or MetaCyc_GJWP_723_MONOMER.
- H(+) + diphosphate(3-) + UDP-D-glucose(2-) ⇌ H(+) + UTP (3-) + alpha-D-glucose 1-phosphate(2-) in the intracellular. UTP:alpha-D-glucose-1-phosphate uridylyltransferase (EC 2.7.7.9), encoded by ECS88_1304 or ECS88_2139 or MetaCyc_GJWP_1308_MONOMER.
- alpha-D-galactose 1-phosphate(2-) + UDP-D-glucose(2-) ⇌ alpha-D-glucose 1-phosphate(2-) + UDP-alpha-D-galactose in the intracellular. UDP-glucose:alpha-D-galactose-1-phosphate uridylyltransferase (EC 2.7.7.12), encoded by ECS88_0774 or MetaCyc_GJWP_779_MONOMER.
- H(+) + ATP + alpha-D-glucose 1-phosphate(2-) ⇌ diphosphate(3-) + ADP-D-glucose in the intracellular. ATP:alpha-D-glucose-1-phosphate adenylyltransferase (EC 2.7.7.27), encoded by ECS88_3828 or MetaCyc_GJWP_3812_MONOMER.
- H(+) + GTP + alpha-D-mannose 1-phosphate(2-) ⇌ diphosphate(3-) + GDP-alpha-D-mannose in the intracellular. GTP:alpha-D-mannose-1-phosphate guanylyltransferase (EC 2.7.7.13), encoded by ECS88_2146 or MetaCyc_GJWP_2138_MONOMER.
- H2O + GDP-4-dehydro-6-deoxy-alpha-D-mannose(2-) ⇌ GDP-alpha-D-mannose in the intracellular. GDP-mannose 4,6-hydro-lyase (GDP-4-dehydro-6-deoxy-D-mannose-forming) (EC 4.2.1.47), encoded by ECS88_2150 or MetaCyc_GJWP_2142_MONOMER.
- H(+) + GDP-alpha-D-mannose + phosphate ⇌ H(+) + GDP(2-) + alpha-D-mannose 1-phosphate(2-) in the intracellular. GDP:D-mannose-1-phosphate guanylyltransferase (EC 2.7.7.22), encoded by ECS88_2146 or MetaCyc_GJWP_2138_MONOMER.
- alpha-D-mannose 1-phosphate(2-) ⇌ D-mannopyranose 6-phosphate(2-) in the intracellular. D-mannose 6-phosphate 1,6-phosphomutase (EC 5.4.2.8), encoded by ECS88_2145 or MetaCyc_GJWP_2137_MONOMER.
- beta-D-fructofuranose 6-phosphate(2-) ⇌ D-mannopyranose 6-phosphate(2-) in the intracellular. D-mannose-6-phosphate aldose-ketose-isomerase (EC 5.3.1.8), encoded by ECS88_1659 or MetaCyc_GJWP_1659_MONOMER.
- H(+) + diphosphate(3-) + UDP-N-acetyl-alpha-D-glucosamine(2-) ⇌ H(+) + UTP (3-) + N-acetyl-alpha-D-glucosamine 1-phosphate(2-) in the intracellular. UTP:N-acetyl-alpha-D-glucosamine-1-phosphate uridylyltransferase (EC 2.7.7.23), encoded by ECS88_4152 or MetaCyc_GJWP_4138_MONOMER.
- H(+) + CoA + N-acetyl-alpha-D-glucosamine 1-phosphate(2-) ⇌ acetyl-CoA(4-) + alpha-D-glucosamine 1-phosphate(1-) in the intracellular. Acetyl-CoA:D-glucosamine-1-phosphate N-acetyltransferase (EC 2.3.1.157), encoded by ECS88_4152 or MetaCyc_GJWP_4138_MONOMER.
- H(+) + CoA + N-acetyl-D-glucosamine 6-phosphate ⇌ acetyl-CoA(4-) + 2-ammonio-2-deoxy-D-glucopyranose 6-phosphate(1-) in the intracellular. acetyl-CoA:D-glucosamine-6-phosphate N-acetyltransferase (EC 2.3.1.4), encoded by ECS88_0702.
- H2O + N-acetyl-D-glucosamine 6-phosphate ⇌ acetate + 2-ammonio-2-deoxy-D-glucopyranose 6-phosphate(1-) in the intracellular. N-Acetyl-D-glucosamine-6-phosphate amidohydrolase (EC 3.5.1.25), encoded by ECS88_0702 or MetaCyc_GJWP_700_MONOMER or MetaCyc_GJWP_3511_MONOMER.
- alpha-D-glucosamine 1-phosphate(1-) ⇌ 2-ammonio-2-deoxy-D-glucopyranose 6-phosphate(1-) in the intracellular. D-Glucosamine 1-phosphate 1,6-phosphomutase (EC 5.4.2.10, 5.4.2.2), encoded by ECS88_3558 or MetaCyc_GJWP_3549_MONOMER.
- H(+) + diphosphate(3-) + UDP-alpha-D-galactose ⇌ H(+) + UTP (3-) + alpha-D-galactose 1-phosphate(2-) in the intracellular. UTP:alpha-D-galactose-1-phosphate uridylyltransferase (EC 2.7.7.10), encoded by ECS88_0774 or MetaCyc_GJWP_779_MONOMER.
- H(+) + alpha-D-galactose 1-phosphate(2-) + ADP ⇌ ATP + D-galactopyranose in the intracellular. ATP:D-galactose 1-phosphotransferase (EC 2.7.1.6), encoded by ECS88_0773.
- H(+) + diphosphate(3-) + CMP-N-acetyl-beta-neuraminate ⇌ N-acetylneuraminate + CTP(3-) in the intracellular. CTP:N-acetylneuraminate cytidylyltransferase (EC 2.7.7.43), encoded by ECS88_3329.
- H2O + N-acetyl-alpha-D-mannosamine + phosphoenolpyruvate ⇌ N-acetylneuraminate + phosphate in the intracellular. phosphoenolpyruvate:N-acetyl-D-mannosamine C-(1-carboxyvinyl)transferase (phosphate-hydrolysing, 2-carboxy-2-oxoethyl-forming) (EC 2.5.1.56, 4.1.3.19), encoded by ECS88_3330.
- pyruvate + N-acetyl-alpha-D-mannosamine ⇌ N-acetylneuraminate in the intracellular. D-Mannitol:NAD+ 2-oxidoreductase (EC 4.1.3.3), encoded by ECS88_3602.
- H(+) + diphosphate(3-) + CMP-N-glycoloyl-beta-neuraminate(2-) ⇌ N-glycoloylneuraminate + CTP(3-) in the intracellular. CTP:N-glycoloylneuraminate cytidylyltransferase (EC 2.7.7.43), encoded by ECS88_3329.
- UDP-D-glucose(2-) ⇌ UDP-alpha-D-galactose in the intracellular. UDP-glucose 4-epimerase (EC 5.1.3.2), encoded by ECS88_0775 or MetaCyc_GJWP_780_MONOMER.
- H(+) + alpha-D-glucose 6-phosphate(2-) + ADP ⇌ ATP + alpha-D-glucose in the intracellular. ATP:alpha-D-glucose 6-phosphotransferase (EC 2.7.1.1, 2.7.1.2), encoded by ECS88_2583.
- an oligophosphate + alpha-D-glucose ⇌ an oligophosphate + alpha-D-glucose 6-phosphate(2-) in the intracellular. Polyphosphate:D-glucose 6-phosphotransferase (EC 2.7.1.63), encoded by ECS88_2583.
- H(+) + ADP + beta-D-fructofuranose 6-phosphate(2-) ⇌ beta-D-fructofuranose + ATP in the intracellular. ATP:D-fructose 6-phosphotransferase (EC 2.7.1.1, 2.7.1.4), encoded by ECS88_0389 or ECS88_4073.
- H2O + UDP-N-acetyl-alpha-D-glucosamine(2-) ⇌ H(+) + UDP + N-acetyl-alpha-D-mannosamine in the intracellular. UDP-N-acetyl-D-glucosamine 2-epimerase (EC 3.2.1.-, 3.2.1.183, 5.1.3.14), encoded by ECS88_3328 or ECS88_4208 or MetaCyc_GJWP_3315_MONOMER or MetaCyc_GJWP_4191_MONOMER.
- H(+) + N-acetyl-D-mannosamine-6-phosphate + ADP ⇌ ATP + N-acetyl-alpha-D-mannosamine in the intracellular. ATP:N-acyl-D-mannosamine 6-phosphotransferase (EC 2.7.1.59, 2.7.1.60), encoded by ECS88_3599 or MetaCyc_GJWP_3589_MONOMER.
- H(+) + UDP-4-deoxy-4-formamido-beta-L-arabinose + (6S)-5,6,7,8-tetrahydrofolate ⇌ UDP-4-amino-4-deoxy-beta-L-arabinose + 10-formyltetrahydrofolate(2-) in the intracellular. R07660 (EC 2.1.2.13), encoded by ECS88_2404 or MetaCyc_GJWP_2396_MONOMER.
- UDP-4-deoxy-4-formamido-beta-L-arabinose + ditrans,octacis-undecaprenyl phosphate ⇌ 4-deoxy-4-formamido-alpha-L-arabinopyranosyl di-trans,octa-cis-undecaprenyl phosphate + UDP in the intracellular. UDP-4-deoxy-4-formamido-L-arabinose:undecaprenyl-phosphate 4-deoxy-4-formamido-L-arabinosyltransferase (EC 2.4.2.-, 2.7.8.30, 2.7.8.-), encoded by ECS88_2403.
- UDP-N-acetyl-alpha-D-glucosamine(2-) ⇌ UDP-N-acetyl-alpha-D-mannosamine in the intracellular. UDP-N-acetyl-D-glucosamine 2-epimerase (EC 5.1.3.14), encoded by ECS88_3328 or ECS88_4208 or MetaCyc_GJWP_3315_MONOMER or MetaCyc_GJWP_4191_MONOMER.
- UDP-N-acetyl-alpha-D-glucosamine(2-) + phosphoenolpyruvate ⇌ UDP-N-acetyl-3-O-(1-carboxylatovinyl)-alpha-D-glucosamine + phosphate in the intracellular. Phosphoenolpyruvate:UDP-N-acetyl-D-glucosamine 1-carboxyvinyl-transferase (EC 2.5.1.7), encoded by ECS88_3571 or MetaCyc_GJWP_3562_MONOMER.
- N-acetyl-D-glucosamine 6-phosphate ⇌ N-acetyl-D-mannosamine-6-phosphate in the intracellular. N-Acetyl-D-glucosamine 6-phosphate 2-epimerase (EC 5.1.3.9), encoded by ECS88_3600 or MetaCyc_GJWP_3590_MONOMER.
- N-acetyl-D-mannosamine-6-phosphate + H2O + phosphoenolpyruvate ⇌ N-acetylneuraminate-9-phosphate + phosphate in the intracellular. phosphoenolpyruvate:N-acetyl-D-mannosamine-6-phosphate C-(1-carboxyvinyl)transferase (phosphate-hydrolysing, 2-carboxy-2-oxoethyl-forming) (EC 2.5.1.56, 2.5.1.57), encoded by ECS88_3330 or MetaCyc_GJWP_3317_MONOMER.
- (R)-lactate + N-acetyl-D-glucosamine 6-phosphate ⇌ N-acetyl-beta-muramate 6-phosphate + H2O in the intracellular. N-acetylmuramate 6-phosphate hydro-lyase (N-acetyl-D-glucosamine 6-phosphate forming) (EC 4.2.1.126), encoded by ECS88_2616 or MetaCyc_GJWP_2610_MONOMER.

Genes: ECS88_1115, ECS88_1668, ECS88_2607, ECS88_3110, ECS88_4498, MetaCyc_GJWP_4472_MONOMER, ECS88_0725, MetaCyc_GJWP_723_MONOMER, ECS88_2583, ECS88_1304, ECS88_2139, MetaCyc_GJWP_1308_MONOMER, ECS88_2127, MetaCyc_GJWP_2120_MONOMER, ECS88_1869, ECS88_1870, ECS88_1871, ECS88_3858, ECS88_3859, ECS88_3860, ECS88_3861, ECS88_0389, ECS88_4073, ECS88_1659, MetaCyc_GJWP_1659_MONOMER, ECS88_2145, MetaCyc_GJWP_2137_MONOMER, ECS88_2149, MetaCyc_GJWP_2140_MONOMER, ECS88_2150, MetaCyc_GJWP_2142_MONOMER, ECS88_2146, MetaCyc_GJWP_2138_MONOMER, ECS88_0775, MetaCyc_GJWP_780_MONOMER, ECS88_0774, MetaCyc_GJWP_779_MONOMER, ECS88_0773, ECS88_4151, ECS88_0703, ECS88_1134, MetaCyc_GJWP_4137_MONOMER, ECS88_3828, MetaCyc_GJWP_3812_MONOMER, ECS88_1133, ECS88_4152, MetaCyc_GJWP_4138_MONOMER, ECS88_3328, ECS88_4208, MetaCyc_GJWP_3315_MONOMER, MetaCyc_GJWP_4191_MONOMER, ECS88_3599, MetaCyc_GJWP_3589_MONOMER, ECS88_3329, MetaCyc_GJWP_701_MONOMER, ECS88_0702, MetaCyc_GJWP_700_MONOMER, MetaCyc_GJWP_3511_MONOMER, ECS88_3558, MetaCyc_GJWP_3549_MONOMER, ECS88_2402, MetaCyc_GJWP_2394_MONOMER, ECS88_2404, MetaCyc_GJWP_2396_MONOMER, ECS88_2403, ECS88_4209, ECS88_3571, MetaCyc_GJWP_3562_MONOMER, ECS88_4436, MetaCyc_GJWP_4410_MONOMER, ECS88_3330, ECS88_3600, MetaCyc_GJWP_3590_MONOMER, ECS88_2617, ECS88_2616, MetaCyc_GJWP_2610_MONOMER, ECS88_1121, MetaCyc_GJWP_1121_MONOMER, ECS88_3726, ECS88_3602, ECS88_4263, ECS88_0704, MetaCyc_GJWP_3317_MONOMER

Subsystem: Amino sugar and nucleotide sugar metabolism